One subsystem of iAF1260 (SysBioChalmers/nomenclature-toolbox), a genome-scale metabolic model of Escherichia coli str. K-12 substr. MG1655: 225 reactions and 20 genes (part 1 of 2).

1. Aldose reductase (acetol)
   Acetol + H+ + NADH → (R)-Propane-1,2-diol + NAD+  (cytosol)
   Genes: gldA [b3945]

2. Glycerophosphodiester phosphodiesterase (Glycerophosphocholine), EC 3.1.4.2, 3.1.4.46
   Sn-Glycero-3-phosphocholine + H2O → Choline + Glycerol 3-phosphate + H+  (cytosol)
   Genes: ugpQ [b3449]

3. Glycerol-3-phosphate acyltransferase (C12:0), EC 2.3.1.15
   Dodecanoyl-ACP (n-C12:0ACP) + Glycerol 3-phosphate → 1-dodecanoyl-sn-glycerol 3-phosphate + Acyl carrier protein  (cytosol)
   Genes: plsB [b4041]

4. 1-tetradecanoyl-sn-glycerol 3-phosphate O-acyltransferase (n-C12:0), EC 2.3.1.51
   1-dodecanoyl-sn-glycerol 3-phosphate + Dodecanoyl-ACP (n-C12:0ACP) → Acyl carrier protein + 1,2-didodecanoyl-sn-glycerol 3-phosphate  (cytosol)
   Genes: plsC [b3018]

5. CDP-diacylglycerol synthetase (n-C12:0), EC 2.7.7.41
   CTP + H+ + 1,2-didodecanoyl-sn-glycerol 3-phosphate → CDP-1,2-didodecanoylglycerol + Diphosphate  (cytosol)
   Genes: cdsA [b0175]

6. CDP-Diacylglycerol pyrophostatase (n-C12:0), EC 3.6.1.26
   CDP-1,2-didodecanoylglycerol + H2O → CMP + 2 H+ + 1,2-didodecanoyl-sn-glycerol 3-phosphate  (cytosol)
   Genes: cdh [b3918]

7. Phosphatidate phosphatase (n-C12:0)
   H2O + 1,2-didodecanoyl-sn-glycerol 3-phosphate → 1,2-Diacyl-sn-glycerol (didodecanoyl, n-C12:0) + Phosphate  (cytosol)
   Genes: pgpB [b1278]

8. Diacylglycerol kinase (n-C12:0)
   1,2-Diacyl-sn-glycerol (didodecanoyl, n-C12:0) + ATP → ADP + H+ + 1,2-didodecanoyl-sn-glycerol 3-phosphate  (cytosol)
   Genes: dgkA [b4042]

9. Phosphatidylglycerol synthase (n-C12:0), EC 2.7.8.5
   CDP-1,2-didodecanoylglycerol + Glycerol 3-phosphate → CMP + H+ + Phosphatidylglycerophosphate (didodecanoyl, n-C12:0)  (cytosol)
   Genes: pgsA [b1912]

10. Phosphatidylglycerol phosphate phosphatase (n-C14:0), EC 3.1.3.27
   H2O + Phosphatidylglycerophosphate (didodecanoyl, n-C12:0) → Phosphatidylglycerol (didodecanoyl, n-C12:0) + Phosphate  (cytosol)
   Genes: pgpA [b0418] or pgpB [b1278]

11. Lysophospholipase L2 (acyltransferase, 2-acyl-glycerophosphoethanolamine, n-C12:0)
   2-Acyl-sn-glycero-3-phosphoethanolamine (n-C12:0) + Phosphatidylglycerol (didodecanoyl, n-C12:0) → Acyl phosphatidylglycerol (n-C12:0) + Sn-Glycero-3-phosphoethanolamine  (cytosol)
   Genes: pldB [b3825]

12. Glycerophosphodiester phosphodiesterase (Glycerophosphoethanolamine), EC 3.1.4.2, 3.1.4.46
   Sn-Glycero-3-phosphoethanolamine + H2O → Ethanolamine + Glycerol 3-phosphate + H+  (cytosol)
   Genes: ugpQ [b3449]

13. Glycerol-3-phosphate acyltransferase (C14:0), EC 2.3.1.15
   Glycerol 3-phosphate + Myristoyl-ACP (n-C14:0ACP) → 1-tetradecanoyl-sn-glycerol 3-phosphate + Acyl carrier protein  (cytosol)
   Genes: plsB [b4041]

14. 1-tetradecanoyl-sn-glycerol 3-phosphate O-acyltransferase (n-C14:0), EC 2.3.1.51
   1-tetradecanoyl-sn-glycerol 3-phosphate + Myristoyl-ACP (n-C14:0ACP) → Acyl carrier protein + 1,2-ditetradecanoyl-sn-glycerol 3-phosphate  (cytosol)
   Genes: plsC [b3018]

15. CDP-diacylglycerol synthetase (n-C14:0), EC 2.7.7.41
   CTP + H+ + 1,2-ditetradecanoyl-sn-glycerol 3-phosphate → CDP-1,2-ditetradecanoylglycerol + Diphosphate  (cytosol)
   Genes: cdsA [b0175]

16. CDP-Diacylglycerol pyrophostatase (n-C14:0), EC 3.6.1.26
   CDP-1,2-ditetradecanoylglycerol + H2O → CMP + 2 H+ + 1,2-ditetradecanoyl-sn-glycerol 3-phosphate  (cytosol)
   Genes: cdh [b3918]

17. Phosphatidate phosphatase (n-C14:0)
   H2O + 1,2-ditetradecanoyl-sn-glycerol 3-phosphate → 1,2-Diacyl-sn-glycerol (ditetradecanoyl, n-C14:0) + Phosphate  (cytosol)
   Genes: pgpB [b1278]

18. Diacylglycerol kinase (n-C14:0)
   1,2-Diacyl-sn-glycerol (ditetradecanoyl, n-C14:0) + ATP → ADP + H+ + 1,2-ditetradecanoyl-sn-glycerol 3-phosphate  (cytosol)
   Genes: dgkA [b4042]

19. Phosphatidylglycerol synthase (n-C14:0)
   CDP-1,2-ditetradecanoylglycerol + Glycerol 3-phosphate → CMP + H+ + Phosphatidylglycerophosphate (ditetradecanoyl, n-C14:0)  (cytosol)
   Genes: pgsA [b1912]

20. Phosphatidylglycerol phosphate phosphatase (n-C14:0)
   H2O + Phosphatidylglycerophosphate (ditetradecanoyl, n-C14:0) → Phosphatidylglycerol (ditetradecanoyl, n-C14:0) + Phosphate  (cytosol)
   Genes: pgpA [b0418] or pgpB [b1278]

21. Lysophospholipase L2 (acyltransferase, 2-acyl-glycerophosphoethanolamine, n-C14:0)
   2-Acyl-sn-glycero-3-phosphoethanolamine (n-C14:0) + Phosphatidylglycerol (ditetradecanoyl, n-C14:0) → Acyl phosphatidylglycerol (n-C14:0) + Sn-Glycero-3-phosphoethanolamine  (cytosol)
   Genes: pldB [b3825]

22. Lysophospholipase L2 (acyltransferase, 2-acyl-glycerophosphoglycerol, n-C14:0)
   2-Acyl-sn-glycero-3-phosphoglycerol (n-C14:0) + Phosphatidylglycerol (ditetradecanoyl, n-C14:0) → Acyl phosphatidylglycerol (n-C14:0) + Glycerophosphoglycerol  (cytosol)
   Genes: pldB [b3825]

23. Glycerophosphodiester phosphodiesterase (Glycerophosphoglycerol), EC 3.1.4.46
   Glycerophosphoglycerol + H2O → Glycerol 3-phosphate + Glycerol + H+  (cytosol)
   Genes: ugpQ [b3449]

24. Glycerol-3-phosphate acyltransferase (C14:1), EC 2.3.1.15
   Glycerol 3-phosphate + Cis-tetradec-7-enoyl-[acyl-carrier protein] (n-C14:1) → 1-tetradec-7-enoyl-sn-glycerol 3-phosphate + Acyl carrier protein  (cytosol)
   Genes: plsB [b4041]

25. 1-tetradec-7-enoyl-sn-glycerol 3-phosphate O-acyltransferase (n-C14:1), EC 2.3.1.51
   1-tetradec-7-enoyl-sn-glycerol 3-phosphate + Cis-tetradec-7-enoyl-[acyl-carrier protein] (n-C14:1) → Acyl carrier protein + 1,2-ditetradec-7-enoyl-sn-glycerol 3-phosphate  (cytosol)
   Genes: plsC [b3018]

26. CDP-diacylglycerol synthetase (n-C14:1), EC 2.7.7.41
   CTP + H+ + 1,2-ditetradec-7-enoyl-sn-glycerol 3-phosphate → CDP-1,2-ditetradec-7-enoylglycerol + Diphosphate  (cytosol)
   Genes: cdsA [b0175]

27. CDP-Diacylglycerol pyrophostatase (n-C14:1), EC 3.6.1.26
   CDP-1,2-ditetradec-7-enoylglycerol + H2O → CMP + 2 H+ + 1,2-ditetradec-7-enoyl-sn-glycerol 3-phosphate  (cytosol)
   Genes: cdh [b3918]

28. Phosphatidate phosphatase (n-C14:1)
   H2O + 1,2-ditetradec-7-enoyl-sn-glycerol 3-phosphate → 1,2-Diacyl-sn-glycerol (ditetradec-7-enoyl, n-C14:1) + Phosphate  (cytosol)
   Genes: pgpB [b1278]

29. Diacylglycerol kinase (n-C14:1)
   1,2-Diacyl-sn-glycerol (ditetradec-7-enoyl, n-C14:1) + ATP → ADP + H+ + 1,2-ditetradec-7-enoyl-sn-glycerol 3-phosphate  (cytosol)
   Genes: dgkA [b4042]

30. Phosphatidylglycerol synthase (n-C14:1)
   CDP-1,2-ditetradec-7-enoylglycerol + Glycerol 3-phosphate → CMP + H+ + Phosphatidylglycerophosphate (ditetradec-7-enoyl, n-C14:1)  (cytosol)
   Genes: pgsA [b1912]

31. Phosphatidylglycerol phosphate phosphatase (n-C14:1)
   H2O + Phosphatidylglycerophosphate (ditetradec-7-enoyl, n-C14:1) → Phosphatidylglycerol (ditetradec-7-enoyl, n-C14:1) + Phosphate  (cytosol)
   Genes: pgpA [b0418] or pgpB [b1278]

32. Lysophospholipase L2 (acyltransferase, 2-acyl-glycerophosphoethanolamine, n-C14:1)
   2-Acyl-sn-glycero-3-phosphoethanolamine (n-C14:1) + Phosphatidylglycerol (ditetradec-7-enoyl, n-C14:1) → Acyl phosphatidylglycerol (n-C14:1) + Sn-Glycero-3-phosphoethanolamine  (cytosol)
   Genes: pldB [b3825]

33. Lysophospholipase L2 (acyltransferase, 2-acyl-glycerophosphoglycerol, n-C14:1)
   2-Acyl-sn-glycero-3-phosphoglycerol (n-C14:1) + Phosphatidylglycerol (ditetradec-7-enoyl, n-C14:1) → Acyl phosphatidylglycerol (n-C14:1) + Glycerophosphoglycerol  (cytosol)
   Genes: pldB [b3825]

34. Phosphatidylserine syntase (n-C14:1)
   CDP-1,2-ditetradec-7-enoylglycerol + L-Serine → CMP + H+ + Phosphatidylserine (ditetradec-7-enoyl, n-C14:1)  (cytosol)
   Genes: pssA [b2585]

35. Phosphatidylserine decarboxylase (n-C14:1)
   H+ + Phosphatidylserine (ditetradec-7-enoyl, n-C14:1) → CO2 + Phosphatidylethanolamine (ditetradec-7-enoyl, n-C14:1)  (cytosol)
   Genes: psd [b4160]

36. Glycerol-3-phosphate acyltransferase (C16:0), EC 2.3.1.15
   Glycerol 3-phosphate + Palmitoyl-ACP (n-C16:0ACP) → 1-hexadecanoyl-sn-glycerol 3-phosphate + Acyl carrier protein  (cytosol)
   Genes: plsB [b4041]

37. 1-hexadecanoyl-sn-glycerol 3-phosphate O-acyltransferase (n-C16:0), EC 2.3.1.51
   1-hexadecanoyl-sn-glycerol 3-phosphate + Palmitoyl-ACP (n-C16:0ACP) → Acyl carrier protein + 1,2-dihexadecanoyl-sn-glycerol 3-phosphate  (cytosol)
   Genes: plsC [b3018]

38. CDP-diacylglycerol synthetase (n-C16:0), EC 2.7.7.41
   CTP + H+ + 1,2-dihexadecanoyl-sn-glycerol 3-phosphate → CDP-1,2-dihexadecanoylglycerol + Diphosphate  (cytosol)
   Genes: cdsA [b0175]

39. CDP-Diacylglycerol pyrophostatase (n-C16:0), EC 3.6.1.26
   CDP-1,2-dihexadecanoylglycerol + H2O → CMP + 2 H+ + 1,2-dihexadecanoyl-sn-glycerol 3-phosphate  (cytosol)
   Genes: cdh [b3918]

40. Phosphatidate phosphatase (n-C16:0), EC 3.1.3.4
   H2O + 1,2-dihexadecanoyl-sn-glycerol 3-phosphate → 1,2-Diacyl-sn-glycerol (dihexadecanoyl, n-C16:0) + Phosphate  (cytosol)
   Genes: pgpB [b1278]

41. Diacylglycerol kinase (n-C16:0), EC 2.7.1.107
   1,2-Diacyl-sn-glycerol (dihexadecanoyl, n-C16:0) + ATP → ADP + H+ + 1,2-dihexadecanoyl-sn-glycerol 3-phosphate  (cytosol)
   Genes: dgkA [b4042]

42. Phosphatidylglycerol synthase (n-C16:0), EC 2.7.8.5
   CDP-1,2-dihexadecanoylglycerol + Glycerol 3-phosphate → CMP + H+ + Phosphatidylglycerophosphate (dihexadecanoyl, n-C16:0)  (cytosol)
   Genes: pgsA [b1912]

43. Phosphatidylglycerol phosphate phosphatase (n-C16:0), EC 3.1.3.27
   H2O + Phosphatidylglycerophosphate (dihexadecanoyl, n-C16:0) → Phosphatidylglycerol (dihexadecanoyl, n-C16:0) + Phosphate  (cytosol)
   Genes: pgpA [b0418] or pgpB [b1278]

44. Lysophospholipase L2 (acyltransferase, 2-acyl-glycerophosphoethanolamine, n-C16:0)
   2-Acyl-sn-glycero-3-phosphoethanolamine (n-C16:0) + Phosphatidylglycerol (dihexadecanoyl, n-C16:0) → Acyl phosphatidylglycerol (n-C16:0) + Sn-Glycero-3-phosphoethanolamine  (cytosol)
   Genes: pldB [b3825]

45. Lysophospholipase L2 (acyltransferase, 2-acyl-glycerophosphoglycerol, n-C16:0)
   2-Acyl-sn-glycero-3-phosphoglycerol (n-C16:0) + Phosphatidylglycerol (dihexadecanoyl, n-C16:0) → Acyl phosphatidylglycerol (n-C16:0) + Glycerophosphoglycerol  (cytosol)
   Genes: pldB [b3825]

46. Phosphatidylserine syntase (n-C16:0), EC 2.7.8.8
   CDP-1,2-dihexadecanoylglycerol + L-Serine → CMP + H+ + Phosphatidylserine (dihexadecanoyl, n-C16:0)  (cytosol)
   Genes: pssA [b2585]

47. Phosphatidylserine decarboxylase (n-C16:0), EC 4.1.1.65
   H+ + Phosphatidylserine (dihexadecanoyl, n-C16:0) → CO2 + Phosphatidylethanolamine (dihexadecanoyl, n-C16:0)  (cytosol)
   Genes: psd [b4160]

48. Glycerol-3-phosphate acyltransferase (C16:1), EC 2.3.1.15
   Glycerol 3-phosphate + Cis-hexadec-9-enoyl-[acyl-carrier protein] (n-C16:1) → 1-hexadec-9-enoyl-sn-glycerol 3-phosphate + Acyl carrier protein  (cytosol)
   Genes: plsB [b4041]

49. 1-hexadec-7-enoyl-sn-glycerol 3-phosphate O-acyltransferase (n-C16:1), EC 2.3.1.51
   1-hexadec-9-enoyl-sn-glycerol 3-phosphate + Cis-hexadec-9-enoyl-[acyl-carrier protein] (n-C16:1) → Acyl carrier protein + 1,2-dihexadec-9-enoyl-sn-glycerol 3-phosphate  (cytosol)
   Genes: plsC [b3018]

50. CDP-diacylglycerol synthetase (n-C16:1), EC 2.7.7.41
   CTP + H+ + 1,2-dihexadec-9-enoyl-sn-glycerol 3-phosphate → CDP-1,2-dihexadec-9-enoylglycerol + Diphosphate  (cytosol)
   Genes: cdsA [b0175]

51. CDP-Diacylglycerol pyrophostatase (n-C16:1), EC 3.6.1.26
   CDP-1,2-dihexadec-9-enoylglycerol + H2O → CMP + 2 H+ + 1,2-dihexadec-9-enoyl-sn-glycerol 3-phosphate  (cytosol)
   Genes: cdh [b3918]

52. Phosphatidate phosphatase (n-C16:1)
   H2O + 1,2-dihexadec-9-enoyl-sn-glycerol 3-phosphate → 1,2-Diacyl-sn-glycerol (dihexadec-9-enoyl, n-C16:1) + Phosphate  (cytosol)
   Genes: pgpB [b1278]

53. Diacylglycerol kinase (n-C16:1)
   1,2-Diacyl-sn-glycerol (dihexadec-9-enoyl, n-C16:1) + ATP → ADP + H+ + 1,2-dihexadec-9-enoyl-sn-glycerol 3-phosphate  (cytosol)
   Genes: dgkA [b4042]

54. Phosphatidylglycerol synthase (n-C16:1), EC 2.7.8.5
   CDP-1,2-dihexadec-9-enoylglycerol + Glycerol 3-phosphate → CMP + H+ + Phosphatidylglycerophosphate (dihexadec-9-enoyl, n-C16:1)  (cytosol)
   Genes: pgsA [b1912]

55. Phosphatidylglycerol phosphate phosphatase (n-C16:1), EC 3.1.3.27
   H2O + Phosphatidylglycerophosphate (dihexadec-9-enoyl, n-C16:1) → Phosphatidylglycerol (dihexadec-9-enoyl, n-C16:1) + Phosphate  (cytosol)
   Genes: pgpB [b1278] or pgpA [b0418]

56. Cyclopropane fatty acid synthase (Phosphatidylglycerol, n-C16:0), EC 2.1.1.79
   2 S-Adenosyl-L-methionine + Phosphatidylglycerol (dihexadec-9-enoyl, n-C16:1) → 2 S-Adenosyl-L-homocysteine + Cyclopropane phosphatidylglycerol (dihexadec-9,10-cyclo-anoyl, n-C16:0 cyclo) + 2 H+  (cytosol)
   Genes: cfa [b1661]

57. Lysophospholipase L2 (acyltransferase, 2-acyl-glycerophosphoethanolamine, n-C16:1)
   2-Acyl-sn-glycero-3-phosphoethanolamine (n-C16:1) + Phosphatidylglycerol (dihexadec-9-enoyl, n-C16:1) → Acyl phosphatidylglycerol (n-C16:1) + Sn-Glycero-3-phosphoethanolamine  (cytosol)
   Genes: pldB [b3825]

58. Lysophospholipase L2 (acyltransferase, 2-acyl-glycerophosphoglycerol, n-C16:1)
   2-Acyl-sn-glycero-3-phosphoglycerol (n-C16:1) + Phosphatidylglycerol (dihexadec-9-enoyl, n-C16:1) → Acyl phosphatidylglycerol (n-C16:1) + Glycerophosphoglycerol  (cytosol)
   Genes: pldB [b3825]

59. Phosphatidylserine syntase (n-C16:1), EC 2.7.8.8
   CDP-1,2-dihexadec-9-enoylglycerol + L-Serine → CMP + H+ + Phosphatidylserine (dihexadec-9-enoyl, n-C16:1)  (cytosol)
   Genes: pssA [b2585]

60. Phosphatidylserine decarboxylase (n-C16:1), EC 4.1.1.65
   H+ + Phosphatidylserine (dihexadec-9-enoyl, n-C16:1) → CO2 + Phosphatidylethanolamine (dihexadec-9enoyl, n-C16:1)  (cytosol)
   Genes: psd [b4160]

61. Cyclopropane fatty acid synthase (Phosphatidylethanolamine, n-C16:0), EC 2.1.1.79
   2 S-Adenosyl-L-methionine + Phosphatidylethanolamine (dihexadec-9enoyl, n-C16:1) → 2 S-Adenosyl-L-homocysteine + Cyclopropane phosphatidylethanolamine (dihexadec-9,10-cyclo-anoyl, n-C16:0 cyclo) + 2 H+  (cytosol)
   Genes: cfa [b1661]

62. Glycerol-3-phosphate acyltransferase (C18:0), EC 2.3.1.15
   Glycerol 3-phosphate + Octadecanoyl-ACP (n-C18:0ACP) → 1-octadecanoyl-sn-glycerol 3-phosphate + Acyl carrier protein  (cytosol)
   Genes: plsB [b4041]

63. 1-octadecanoyl-sn-glycerol 3-phosphate O-acyltransferase (n-C18:0), EC 2.3.1.51
   1-octadecanoyl-sn-glycerol 3-phosphate + Octadecanoyl-ACP (n-C18:0ACP) → Acyl carrier protein + 1,2-dioctadecanoyl-sn-glycerol 3-phosphate  (cytosol)
   Genes: plsC [b3018]

64. CDP-diacylglycerol synthetase (n-C18:0), EC 2.7.7.41
   CTP + H+ + 1,2-dioctadecanoyl-sn-glycerol 3-phosphate → CDP-1,2-dioctadecanoylglycerol + Diphosphate  (cytosol)
   Genes: cdsA [b0175]

65. CDP-Diacylglycerol pyrophostatase (n-C18:0), EC 3.6.1.26
   CDP-1,2-dioctadecanoylglycerol + H2O → CMP + 2 H+ + 1,2-dioctadecanoyl-sn-glycerol 3-phosphate  (cytosol)
   Genes: cdh [b3918]

66. Phosphatidate phosphatase (n-C18:0)
   H2O + 1,2-dioctadecanoyl-sn-glycerol 3-phosphate → 1,2-Diacyl-sn-glycerol (dioctadecanoyl, n-C18:0) + Phosphate  (cytosol)
   Genes: pgpB [b1278]

67. Diacylglycerol kinase (n-C18:0)
   1,2-Diacyl-sn-glycerol (dioctadecanoyl, n-C18:0) + ATP → ADP + H+ + 1,2-dioctadecanoyl-sn-glycerol 3-phosphate  (cytosol)
   Genes: dgkA [b4042]

68. Phosphatidylglycerol synthase (n-C18:0), EC 2.7.8.5
   CDP-1,2-dioctadecanoylglycerol + Glycerol 3-phosphate → CMP + H+ + Phosphatidylglycerophosphate (dioctadecanoyl, n-C18:0)  (cytosol)
   Genes: pgsA [b1912]

69. Phosphatidylglycerol phosphate phosphatase (n-C18:0), EC 3.1.3.27
   H2O + Phosphatidylglycerophosphate (dioctadecanoyl, n-C18:0) → Phosphatidylglycerol (dioctadecanoyl, n-C18:0) + Phosphate  (cytosol)
   Genes: pgpB [b1278] or pgpA [b0418]

70. Lysophospholipase L2 (acyltransferase, 2-acyl-glycerophosphoethanolamine, n-C18:0)
   2-Acyl-sn-glycero-3-phosphoethanolamine (n-C18:0) + Phosphatidylglycerol (dioctadecanoyl, n-C18:0) → Acyl phosphatidylglycerol (n-C18:0) + Sn-Glycero-3-phosphoethanolamine  (cytosol)
   Genes: pldB [b3825]

71. Lysophospholipase L2 (acyltransferase, 2-acyl-glycerophosphoglycerol, n-C18:0)
   2-Acyl-sn-glycero-3-phosphoglycerol (n-C18:0) + Phosphatidylglycerol (dioctadecanoyl, n-C18:0) → Acyl phosphatidylglycerol (n-C18:0) + Glycerophosphoglycerol  (cytosol)
   Genes: pldB [b3825]

72. Phosphatidylserine syntase (n-C18:0), EC 2.7.8.8
   CDP-1,2-dioctadecanoylglycerol + L-Serine → CMP + H+ + Phosphatidylserine (dioctadecanoyl, n-C18:0)  (cytosol)
   Genes: pssA [b2585]

73. Phosphatidylserine decarboxylase (n-C18:0), EC 4.1.1.65
   H+ + Phosphatidylserine (dioctadecanoyl, n-C18:0) → CO2 + Phosphatidylethanolamine (dioctadecanoyl, n-C18:0)  (cytosol)
   Genes: psd [b4160]

74. Glycerol-3-phosphate acyltransferase (C18:1), EC 2.3.1.15
   Glycerol 3-phosphate + Cis-octadec-11-enoyl-[acyl-carrier protein] (n-C18:1) → 1-octadec-11-enoyl-sn-glycerol 3-phosphate + Acyl carrier protein  (cytosol)
   Genes: plsB [b4041]

75. 1-octadec-7-enoyl-sn-glycerol 3-phosphate O-acyltransferase (n-C18:1), EC 2.3.1.51
   1-octadec-11-enoyl-sn-glycerol 3-phosphate + Cis-octadec-11-enoyl-[acyl-carrier protein] (n-C18:1) → Acyl carrier protein + 1,2-dioctadec-11-enoyl-sn-glycerol 3-phosphate  (cytosol)
   Genes: plsC [b3018]

76. CDP-diacylglycerol synthetase (n-C18:1), EC 2.7.7.41
   CTP + H+ + 1,2-dioctadec-11-enoyl-sn-glycerol 3-phosphate → CDP-1,2-dioctadec-11-enoylglycerol + Diphosphate  (cytosol)
   Genes: cdsA [b0175]

77. CDP-Diacylglycerol pyrophostatase (n-C18:1), EC 3.6.1.26
   CDP-1,2-dioctadec-11-enoylglycerol + H2O → CMP + 2 H+ + 1,2-dioctadec-11-enoyl-sn-glycerol 3-phosphate  (cytosol)
   Genes: cdh [b3918]

78. Phosphatidate phosphatase (n-C18:1)
   H2O + 1,2-dioctadec-11-enoyl-sn-glycerol 3-phosphate → 1,2-Diacyl-sn-glycerol (dioctadec-11-enoyl, n-C18:1) + Phosphate  (cytosol)
   Genes: pgpB [b1278]

79. Diacylglycerol kinase (n-C18:1)
   1,2-Diacyl-sn-glycerol (dioctadec-11-enoyl, n-C18:1) + ATP → ADP + H+ + 1,2-dioctadec-11-enoyl-sn-glycerol 3-phosphate  (cytosol)
   Genes: dgkA [b4042]

80. Phosphatidylglycerol synthase (n-C18:1), EC 2.7.8.5
   CDP-1,2-dioctadec-11-enoylglycerol + Glycerol 3-phosphate → CMP + H+ + Phosphatidylglycerophosphate (dioctadec-11-enoyl, n-C18:1)  (cytosol)
   Genes: pgsA [b1912]

81. Phosphatidylglycerol phosphate phosphatase (n-C18:1), EC 3.1.3.27
   H2O + Phosphatidylglycerophosphate (dioctadec-11-enoyl, n-C18:1) → Phosphatidylglycerol (dioctadec-11-enoyl, n-C18:1) + Phosphate  (cytosol)
   Genes: pgpB [b1278] or pgpA [b0418]

82. Cyclopropane fatty acid synthase (Phosphatidylglycerol, n-C18:0), EC 2.1.1.79
   2 S-Adenosyl-L-methionine + Phosphatidylglycerol (dioctadec-11-enoyl, n-C18:1) → 2 S-Adenosyl-L-homocysteine + Cyclopropane phosphatidylglycerol (dioctadec-11,12-cyclo-anoyl, n-C18:0 cyclo) + 2 H+  (cytosol)
   Genes: cfa [b1661]

83. Lysophospholipase L2 (acyltransferase, 2-acyl-glycerophosphoethanolamine, n-C18:1)
   2-Acyl-sn-glycero-3-phosphoethanolamine (n-C18:1) + Phosphatidylglycerol (dioctadec-11-enoyl, n-C18:1) → Acyl phosphatidylglycerol (n-C18:1) + Sn-Glycero-3-phosphoethanolamine  (cytosol)
   Genes: pldB [b3825]

84. Lysophospholipase L2 (acyltransferase, 2-acyl-glycerophosphoglycerol, n-C18:1)
   2-Acyl-sn-glycero-3-phosphoglycerol (n-C18:1) + Phosphatidylglycerol (dioctadec-11-enoyl, n-C18:1) → Acyl phosphatidylglycerol (n-C18:1) + Glycerophosphoglycerol  (cytosol)
   Genes: pldB [b3825]

85. Phosphatidylserine syntase (n-C18:1), EC 2.7.8.8
   CDP-1,2-dioctadec-11-enoylglycerol + L-Serine → CMP + H+ + Phosphatidylserine (dioctadec-11-enoyl, n-C18:1)  (cytosol)
   Genes: pssA [b2585]

86. Phosphatidylserine decarboxylase (n-C18:1), EC 4.1.1.65
   H+ + Phosphatidylserine (dioctadec-11-enoyl, n-C18:1) → CO2 + Phosphatidylethanolamine (dioctadec-11-enoyl, n-C18:1)  (cytosol)
   Genes: psd [b4160]

87. Cyclopropane fatty acid synthase (Phosphatidylethanolamine, n-C18:0), EC 2.1.1.79
   2 S-Adenosyl-L-methionine + Phosphatidylethanolamine (dioctadec-11-enoyl, n-C18:1) → 2 S-Adenosyl-L-homocysteine + Cyclopropane phosphatidylethanolamine (dioctadec-11,12-cyclo-anoyl, n-C18:0 cyclo) + 2 H+  (cytosol)
   Genes: cfa [b1661]

88. Phosphatidylserine syntase (n-C14:0)
   CDP-1,2-ditetradecanoylglycerol + L-Serine → CMP + H+ + Phosphatidylserine (ditetradecanoyl, n-C14:0)  (cytosol)
   Genes: pssA [b2585]

89. Phosphatidylserine decarboxylase (n-C14:0)
   H+ + Phosphatidylserine (ditetradecanoyl, n-C14:0) → CO2 + Phosphatidylethanolamine (ditetradecanoyl, n-C14:0)  (cytosol)
   Genes: psd [b4160]

90. Lysophospholipase L2 (acyltransferase, 2-acyl-glycerophosphoglycerol, n-C12:0)
   2-Acyl-sn-glycero-3-phosphoglycerol (n-C12:0) + Phosphatidylglycerol (didodecanoyl, n-C12:0) → Acyl phosphatidylglycerol (n-C12:0) + Glycerophosphoglycerol  (cytosol)
   Genes: pldB [b3825]

91. Phosphatidylserine syntase (n-C12:0), EC 2.7.8.8
   CDP-1,2-didodecanoylglycerol + L-Serine → CMP + H+ + Phosphatidylserine (didodecanoyl, n-C12:0)  (cytosol)
   Genes: pssA [b2585]

92. Phosphatidylserine decarboxylase (n-C12:0), EC 4.1.1.65
   H+ + Phosphatidylserine (didodecanoyl, n-C12:0) → CO2 + Phosphatidylethanolamine (didodecanoyl, n-C12:0)  (cytosol)
   Genes: psd [b4160]

93. Glycerophosphodiester phosphodiesterase (Glycerophosphocholine), EC 3.1.4.2, 3.1.4.46
   Sn-Glycero-3-phosphocholine + H2O → Choline + Glycerol 3-phosphate + H+  (periplasm)
   Genes: glpQ [b2239]

94. Glycerophosphodiester phosphodiesterase (Glycerophosphoserine), EC 3.1.4.46
   Glycerophosphoserine + H2O → Glycerol 3-phosphate + H+ + L-Serine  (cytosol)
   Genes: ugpQ [b3449]

95. Glycerophosphodiester phosphodiesterase (Glycerophosphoserine), EC 3.1.4.46
   Glycerophosphoserine + H2O → Glycerol 3-phosphate + H+ + L-Serine  (periplasm)
   Genes: glpQ [b2239]

96. Glycerophosphodiester phosphodiesterase (Glycerophosphoinositol), EC 3.1.4.44
   Sn-Glycero-3-phospho-1-inositol + H2O → Glycerol 3-phosphate + H+ + Myo-Inositol  (cytosol)
   Genes: ugpQ [b3449]

97. Glycerophosphodiester phosphodiesterase (Glycerophosphoinositol), EC 3.1.4.44
   Sn-Glycero-3-phospho-1-inositol + H2O → Glycerol 3-phosphate + H+ + Myo-Inositol  (periplasm)
   Genes: glpQ [b2239]

98. Lysophospholipase L2 (2-acylglycerophosphotidate, n-C12:0), EC 3.1.1.5
   2-dodecanoyl-sn-glycerol 3-phosphate + H2O → Dodecanoate (n-C12:0) + Glycerol 3-phosphate + 2 H+  (cytosol)
   Genes: pldB [b3825]

99. 2-acyl-glycerophospho-ethanolamine acyltransferase (n-C12:0)
   2-Acyl-sn-glycero-3-phosphoethanolamine (n-C12:0) + ATP + Dodecanoate (n-C12:0) → AMP + Phosphatidylethanolamine (didodecanoyl, n-C12:0) + Diphosphate  (cytosol)
   Genes: aas [b2836]

100. 2-acyl-glycerophospho-glycerol acyltransferase (n-C12:0)
   2-Acyl-sn-glycero-3-phosphoglycerol (n-C12:0) + ATP + Dodecanoate (n-C12:0) → AMP + Phosphatidylglycerol (didodecanoyl, n-C12:0) + Diphosphate  (cytosol)
   Genes: aas [b2836]

101. Lysophospholipase L2 (2-acylglycerophosphotidate, n-C14:0), EC 3.1.1.5
   2-tetradecanoyl-sn-glycerol 3-phosphate + H2O → Glycerol 3-phosphate + 2 H+ + Tetradecanoate (n-C14:0)  (cytosol)
   Genes: pldB [b3825]

102. 2-acyl-glycerophospho-ethanolamine acyltransferase (n-C14:0)
   2-Acyl-sn-glycero-3-phosphoethanolamine (n-C14:0) + ATP + Tetradecanoate (n-C14:0) → AMP + Phosphatidylethanolamine (ditetradecanoyl, n-C14:0) + Diphosphate  (cytosol)
   Genes: aas [b2836]

103. 2-acyl-glycerophospho-glycerol acyltransferase (n-C14:0)
   2-Acyl-sn-glycero-3-phosphoglycerol (n-C14:0) + ATP + Tetradecanoate (n-C14:0) → AMP + Phosphatidylglycerol (ditetradecanoyl, n-C14:0) + Diphosphate  (cytosol)
   Genes: aas [b2836]

104. Lysophospholipase L2 (2-acylglycerophosphotidate, n-C14:1), EC 3.1.1.5
   2-tetradec-7-enoyl-sn-glycerol 3-phosphate + H2O → Glycerol 3-phosphate + 2 H+ + Tetradecenoate (n-C14:1)  (cytosol)
   Genes: pldB [b3825]

105. 2-acyl-glycerophospho-ethanolamine acyltransferase (n-C14:1)
   2-Acyl-sn-glycero-3-phosphoethanolamine (n-C14:1) + ATP + Tetradecenoate (n-C14:1) → AMP + Phosphatidylethanolamine (ditetradec-7-enoyl, n-C14:1) + Diphosphate  (cytosol)
   Genes: aas [b2836]

106. 2-acyl-glycerophospho-glycerol acyltransferase (n-C14:1)
   2-Acyl-sn-glycero-3-phosphoglycerol (n-C14:1) + ATP + Tetradecenoate (n-C14:1) → AMP + Phosphatidylglycerol (ditetradec-7-enoyl, n-C14:1) + Diphosphate  (cytosol)
   Genes: aas [b2836]

107. Lysophospholipase L2 (2-acylglycerophosphotidate, n-C16:0), EC 3.1.1.5
   2-hexadecanoyl-sn-glycerol 3-phosphate + H2O → Glycerol 3-phosphate + 2 H+ + Hexadecanoate (n-C16:0)  (cytosol)
   Genes: pldB [b3825]

108. 2-acyl-glycerophospho-ethanolamine acyltransferase (n-C16:0), EC 2.3.1.40
   2-Acyl-sn-glycero-3-phosphoethanolamine (n-C16:0) + ATP + Hexadecanoate (n-C16:0) → AMP + Phosphatidylethanolamine (dihexadecanoyl, n-C16:0) + Diphosphate  (cytosol)
   Genes: aas [b2836]

109. 2-acyl-glycerophospho-glycerol acyltransferase (n-C16:0)
   2-Acyl-sn-glycero-3-phosphoglycerol (n-C16:0) + ATP + Hexadecanoate (n-C16:0) → AMP + Phosphatidylglycerol (dihexadecanoyl, n-C16:0) + Diphosphate  (cytosol)
   Genes: aas [b2836]

110. Lysophospholipase L2 (2-acylglycerophosphotidate, n-C16:1)
   2-hexadec-9-enoyl-sn-glycerol 3-phosphate + H2O → Glycerol 3-phosphate + 2 H+ + Hexadecenoate (n-C16:1)  (cytosol)
   Genes: pldB [b3825]

111. 2-acyl-glycerophospho-ethanolamine acyltransferase (n-C16:1)
   2-Acyl-sn-glycero-3-phosphoethanolamine (n-C16:1) + ATP + Hexadecenoate (n-C16:1) → AMP + Phosphatidylethanolamine (dihexadec-9enoyl, n-C16:1) + Diphosphate  (cytosol)
   Genes: aas [b2836]

112. 2-acyl-glycerophospho-glycerol acyltransferase (n-C16:1)
   2-Acyl-sn-glycero-3-phosphoglycerol (n-C16:1) + ATP + Hexadecenoate (n-C16:1) → AMP + Phosphatidylglycerol (dihexadec-9-enoyl, n-C16:1) + Diphosphate  (cytosol)
   Genes: aas [b2836]

113. Lysophospholipase L2 (2-acylglycerophosphotidate, n-C18:0), EC 3.1.1.5
   2-octadecanoyl-sn-glycerol 3-phosphate + H2O → Glycerol 3-phosphate + 2 H+ + Octadecanoate (n-C18:0)  (cytosol)
   Genes: pldB [b3825]

114. 2-acyl-glycerophospho-ethanolamine acyltransferase (n-C18:0), EC 2.3.1.40
   2-Acyl-sn-glycero-3-phosphoethanolamine (n-C18:0) + ATP + Octadecanoate (n-C18:0) → AMP + Phosphatidylethanolamine (dioctadecanoyl, n-C18:0) + Diphosphate  (cytosol)
   Genes: aas [b2836]

Subsystem: Glycerophospholipid Metabolism